One subsystem of Lactobacillus rossiae DSM 15814 (Tjmoutinho/Lactobacillus), a genome-scale metabolic model of Furfurilactobacillus rossiae DSM 15814: 3 reactions and 3 genes.
The model file names no subsystems; reactions are grouped by the subsystem or pathway that their identifiers have in BiGG, VMH, KEGG or MetaCyc, so a group may be only a fragment of its pathway.

reaction | equation | compartment | EC | gene rule | PMID
N-Acetyl-beta-alanine amidohydrolase | H2O + N-Acetyl-beta-alanine <-> Acetate + beta-Alanine | cytosol | 3.5.1.21 | 1114972_._5_._peg_._525 | -
3-aminopropanal:NAD+ oxidoreductase | NADH + 2 H+ + beta-Alanine <-> H2O + NAD + 3-Aminopropanal | cytosol | 1.2.1.-, 1.2.1.19, 1.2.1.3 | 1114972_._5_._peg_._1633 | -
L-aspartate 1-carboxy-lyase (beta-alanine-forming) | L-Aspartate + H+ -> CO2 + beta-Alanine | cytosol | 4.1.1.11, 4.1.1.15 | 1114972_._5_._peg_._626 | -

Genes: 1114972_._5_._peg_._525, 1114972_._5_._peg_._626, 1114972_._5_._peg_._1633

Subsystem: beta-Alanine metabolism